Methionine Metabolism in an organism or community that the file does not name
Subsystem of AP022324 (sDiegoMart/coralme), a genome-scale metabolic model of an organism or community that the file does not name. It holds 11 reactions and 12 genes.
The model file names no subsystems; reactions are grouped by the subsystem or pathway that their identifiers have in BiGG, VMH, KEGG or MetaCyc, so a group may be only a fragment of its pathway.

1. Adenosylhomocysteinase (AHCi), EC 3.3.1.1
   H2O + S-Adenosyl-L-homocysteine ⇌ Adenosine + L-Homocysteine  (cytosol)
   Genes: G_PA14_05620

2. Methionine synthase (METS), EC 2.1.1.13, 2.1.1.14
   5-Methyltetrahydrofolate + L-Homocysteine → H+ + L-Methionine + 5,6,7,8-Tetrahydrofolate  (cytosol)
   Genes: G_PA14_40670

3. Methionine adenosyltransferase (METAT), EC 2.5.1.6
   ATP + H2O + L-Methionine → Phosphate + Diphosphate + S-Adenosyl-L-methionine  (cytosol)
   Genes: G_PA14_07090

4. Methionine oxidation (spontaneous) (METOX1s)
   Hydrogen peroxide + L-Methionine → H2O + L-Methionine Sulfoxide  (cytosol)
   Genes: G_PA_s0001

5. L-methionine-S-oxide reductase (METSOXR1), EC 1.8.4.13, 1.8.4.14, 1.8.4.11
   Reduced thioredoxin + L-Methionine Sulfoxide → H2O + L-Methionine + Oxidized thioredoxin  (cytosol)
   Genes: ((G_PA14_66330 or G_PA14_27570) and G_PA14_69200) or ((G_PA14_66330 or G_PA14_27570) and G_PA14_11340)

6. Methionine oxidation 2 (spontaneous) (METOX2s)
   Hydrogen peroxide + L-Methionine → H2O + L-methionine-R-sulfoxide  (cytosol)
   Genes: G_PA_s0001

7. L-methionine-R-sulfoxide reductase (METSOXR2), EC 1.8.4.14, 1.8.4.11
   Reduced thioredoxin + L-methionine-R-sulfoxide → H2O + L-Methionine + Oxidized thioredoxin  (cytosol)
   Genes: ((G_PA14_66330 or G_PA14_27570) and G_PA14_69200) or ((G_PA14_66330 or G_PA14_27570) and G_PA14_11340)

8. Homoserine O trans acetylase (HSERTA), EC 2.3.1.31
   Acetyl-CoA + L-Homoserine ⇌ CoA + O Acetyl L homoserine  (cytosol)
   Genes: G_PA14_05080 and G_PA14_05070

9. O acetylhomoserine  thiol  lyase (AHSERL2), EC 2.5.1.49, 2.5.1.-
   O Acetyl L homoserine + Hydrogen sulfide → H+ + Acetate + L-Homocysteine  (cytosol)
   Genes: G_PA14_66440 or G_PA14_23930

10. O-succinylhomoserine lyase (L-cysteine) (SHSL1), EC 2.5.1.48, 2.5.1.-
   L-Cysteine + O-Succinyl-L-homoserine → H+ + Succinate + L-Cystathionine  (cytosol)
   Genes: G_PA14_23930

11. O succinylhomoserine lyase  elimination   reversible (SHSL4r), EC 2.5.1.48, 4.2.99.9, 4.3.1.-, 2.5.1.-
   H2O + O-Succinyl-L-homoserine → Ammonium + H+ + 2-Oxobutanoate + Succinate  (cytosol)
   Genes: G_PA14_23930

Genes: G_PA14_05620, G_PA14_66440, G_PA14_23930, G_PA14_05080, G_PA14_05070, G_PA14_07090, G_PA_s0001, G_PA14_40670, G_PA14_66330, G_PA14_27570, G_PA14_69200, G_PA14_11340